1055531.3 (emmamglass/PATHGENN): Pyrimidine metabolism
Organism: Helicobacter pylori Aklavik117
41 reactions and 32 genes.
The model file names no subsystems; reactions are grouped by the subsystem or pathway that their identifiers have in BiGG, VMH, KEGG or MetaCyc, so a group may be only a fragment of its pathway.
Identifiers like heu:HPPN135_04595 are KEGG genes, often of other species, which seem to stand in for this genome's matching genes.

reaction | equation | compartment | EC | gene rule | PMID
5'-Nucleotidase (Dcmp) | dCMP + H2O => Deoxycytidine + Phosphate | cytosol | 3.1.3.-, 3.1.3.5 | heu:HPPN135_04595 or tnr:Thena_1171 or hsd:SD1D_2073 | -
Deoxycytidine aminohydrolase | H2O + H+ + Deoxycytidine <=> NH3 + Deoxyuridine | cytosol | 3.5.4.14, 3.5.4.5 | dau:Daud_2046 | -
deoxyuridine:orthophosphate 2-deoxy-D-ribosyltransferase | Phosphate + Deoxyuridine <=> Uracil + deoxyribose-1-phosphate | cytosol | 2.4.2.1, 2.4.2.23, 2.4.2.3 | hpya:HPAKL117_05570 or grl:LPB144_01320 | -
ATP:deoxyuridine 5'-phosphotransferase | ATP + Deoxyuridine => ADP + H+ + dUMP | cytosol | 2.7.1.21 | - | -
5'-Nucleotidase (Dump) | dUMP + H2O => Deoxyuridine + Phosphate | cytosol | 3.1.3.5 | heu:HPPN135_04595 or tnr:Thena_1171 or hsd:SD1D_2073 | -
ATP:dUMP phosphotransferase | ATP + H+ + dUMP <=> ADP + dUDP | cytosol | 2.7.4.4, 2.7.4.9 | hpya:HPAKL117_07075 | -
Dudp Phosphotransferase | dUDP + ATP <=> ADP + dUTP | cytosol | 2.7.4.6 | hpya:HPAKL117_00985 | -
Dutp Pyrophosphatase | dUTP + H2O => PPi + 2 H+ + dUMP | cytosol | 3.6.1.19, 3.6.1.23 | hpa:HPAG1_0848 | -
5,10-Methylenetetrahydrofolate,Nadph:Dump C-Methyltransferase | 5-10-Methylenetetrahydrofolate + dUMP + FADH2 <=> FAD + Tetrahydrofolate + dTMP | cytosol | 2.1.1.148 | hpya:HPAKL117_07360 | -
5'-nucleotidase (dTMP) | dTMP + H2O => Thymidine + Phosphate | cytosol | 3.1.3.35, 3.1.3.5 | heu:HPPN135_04595 or tnr:Thena_1171 or hsd:SD1D_2073 | -
Thymidylate Kinase | ATP + H+ + dTMP <=> ADP + dTDP | cytosol | 2.7.4.12, 2.7.4.13, 2.7.4.9 | hpya:HPAKL117_07075 | -
Dtdp Phosphotransferase | dTDP + ATP <=> TTP + ADP | cytosol | 2.7.4.6 | hpya:HPAKL117_00985 | -
Dctp Deaminase | H2O + H+ + dCTP <=> NH3 + dUTP | cytosol | 3.5.4.13 | hex:HPF57_1045 | -
2'-Deoxyuridine 5'-diphosphate:oxidized-thioredoxin | UDP + trdrd <=> H2O + dUDP + trdox | cytosol | 1.17.4.1 | hpya:HPAKL117_05095 or hpya:HPAKL117_03215 | -
Thioredoxin Reductase (Nadph) | trdox + NADPH + H+ <=> trdrd + NADP | cytosol | 1.6.4.5, 1.8.1.9 | mhad:B586_16720 or hpya:HPAKL117_05500 or tsh:Tsac_0928 or hpya:HPAKL117_03955 | -
2'-Deoxycytidine diphosphate:oxidized-thioredoxin 2'-oxidoreductase | CDP + trdrd <=> H2O + dCDP + trdox | cytosol | 1.17.4.1 | hpya:HPAKL117_05095 or hpya:HPAKL117_03215 | -
Dcdp Phosphotransferase | dCDP + ATP <=> dCTP + ADP | cytosol | 2.7.4.6 | hpya:HPAKL117_00985 | -
Cytidine-5'-Monophosphate Phosphohydrolase | CMP + H2O => Cytidine + Phosphate | cytosol | 3.1.3.5, 3.1.3.91 | heu:HPPN135_04595 or tnr:Thena_1171 | -
Cytidine Deaminase | H2O + H+ + Cytidine <=> NH3 + Uridine | cytosol | 3.5.4.5 | dau:Daud_2046 | -
Beta-ureidopropionase | 3-Ureidopropanoate + H2O + 2 H+ => CO2 + NH3 + beta-Alanine | cytosol | 3.5.1.6 | sulc:CVO_06135 | -
3-Ureidoisobutyrate amidohydrolase | 3-Ureidoisobutyrate + H2O + 2 H+ => L-3-Amino-isobutyrate + CO2 + NH3 | cytosol | 3.5.1.6 | sulc:CVO_06135 | -
ODCase | Orotidylic acid + H+ => CO2 + UMP | cytosol | 4.1.1.23 | hpya:HPAKL117_00025 | -
Rxnqt-4150 | UMP + H2O => Uridine + Phosphate | cytosol | 3.1.3.5 | heu:HPPN135_04595 or tnr:Thena_1171 | -
Ump Kinase | ATP + H+ + UMP <=> ADP + UDP | cytosol | 2.7.4.14, 2.7.4.22, 2.7.4.4 | hpf:HPF30_0553 | -
ATP:UDP phosphotransferase | ATP + UDP <=> ADP + UTP | cytosol | 2.7.4.6 | hpya:HPAKL117_00985 | -
CTP synthase | ATP + L-Glutamine + UTP + H2O => ADP + L-Glutamate + CTP + Phosphate + 2 H+ | cytosol | 6.3.4.2 | hpya:HPAKL117_01690 or hhm:BN341_18130 | -
ATP:CDP phosphotransferase | CDP + ATP <=> ADP + CTP | cytosol | 2.7.4.6 | hpya:HPAKL117_00985 | -
CTP aminohydrolase | H2O + CTP + H+ <=> NH3 + UTP | cytosol | 3.5.4.13 | hex:HPF57_1045 | -
Utp:Ammonia Ligase (Adp-Forming) | NH3 + ATP + UTP => ADP + Phosphate + CTP + 2 H+ | cytosol | 6.3.4.2 | hpya:HPAKL117_01690 or hhm:BN341_18130 | -
Atp:2'-Deoxy-5-Hydroxymethylcytidine-5'-Diphosphate Phosphotransferase | 2'-Deoxy-5-hydroxymethylcytidine-5'-diphosphate + ATP <=> 2'-Deoxy-5-hydroxymethylcytidine-5'-triphosphate + ADP | cytosol | 2.7.4.6 | hpya:HPAKL117_00985 | -
5-Methylcytosine aminohydrolase | 5-Methylcytosine + H2O + H+ <=> Thymine + NH3 | cytosol | 3.5.4.1 | loki:Lokiarch_40350 | -
Cytosine aminohydrolase | Cytosine + H2O + H+ => Uracil + NH3 | cytosol | 3.5.4.1 | loki:Lokiarch_40350 | -
CARBPSYN-RXN | H2O + 2 ATP + L-Glutamine + H2CO3 => Carbamoylphosphate + 2 ADP + Phosphate + L-Glutamate + 2 H+ | cytosol | 6.3.5.5 | haxi:HAALTHF_04080n or hpya:HPAKL117_05865 or hpya:HPAKL117_04390 | -
ASPCARBTRANS-RXN | L-Aspartate + Carbamoylphosphate => Phosphate + H+ + N-Carbamoyl-L-aspartate | cytosol | 2.1.3.2 | hpya:HPAKL117_01775 | -
Dihydroorotase | N-Carbamoyl-L-aspartate + H+ <=> S-Dihydroorotate + H2O | cytosol | 3.5.2.3 | hpya:HPAKL117_01325 or hpya:HPAKL117_02745 | -
(S)-dihydroorotate:quinone oxidoreductase | Chinone + S-Dihydroorotate <=> Orotate + Quinol | cytosol | 1.3.5.2 | hpya:HPAKL117_02130 | -
OPRT | PPi + H+ + Orotidylic acid <=> PRPP + Orotate | cytosol | 2.4.2.10 | hpya:HPAKL117_05965 | -
2',3'-Cyclic UMP 3'-nucleotidohydrolase | 2',3'-Cyclic UMP + H2O <=> 3'-UMP + H+ | cytosol | 3.1.4.16 | hpya:HPAKL117_00505 | -
3'-nucleotidase (3'-UMP) | H2O + 3'-UMP => Phosphate + Uridine | cytosol | 3.1.3.6 | hpya:HPAKL117_00505 | -
2',3'-Cyclic CMP 3'-nucleotidohydrolase | 2',3'-Cyclic CMP + H2O <=> 3'-CMP + H+ | cytosol | 3.1.4.16 | hpya:HPAKL117_00505 | -
3'-nucleotidase (3'-cMP) | H2O + 3'-CMP => Phosphate + Cytidine | cytosol | 3.1.3.6 | hpya:HPAKL117_00505 | -

Genes: hpya:HPAKL117_01690, hhm:BN341_18130, mhad:B586_16720, hpya:HPAKL117_05500, tsh:Tsac_0928, hpya:HPAKL117_03955, heu:HPPN135_04595, tnr:Thena_1171, hsd:SD1D_2073, sulc:CVO_06135, hpya:HPAKL117_00025, hpa:HPAG1_0848, hpya:HPAKL117_00985, dau:Daud_2046, loki:Lokiarch_40350, hpf:HPF30_0553, hpya:HPAKL117_05095, hpya:HPAKL117_03215, hpya:HPAKL117_07075, hpya:HPAKL117_01325, hpya:HPAKL117_02745, hex:HPF57_1045, hpya:HPAKL117_02130, haxi:HAALTHF_04080n, hpya:HPAKL117_05865, hpya:HPAKL117_04390, hpya:HPAKL117_05570, grl:LPB144_01320, hpya:HPAKL117_00505, hpya:HPAKL117_07360, hpya:HPAKL117_05965, hpya:HPAKL117_01775